Pathway: Glycolysis / Gluconeogenesis - Secondary endosymbiont of Trabutina mannipara
KEGG pathway senm00010
Organism: Secondary endosymbiont of Trabutina mannipara (Prokaryotes > Bacteria > Enterobacteria > unclassified mealybug symbionts)
Projected from a reference pathway through KEGG orthologs, so not all of it need apply to this organism.
Only part of this genome's gene assignments is listed here.
Class: Metabolism > Carbohydrate metabolism

## Reactions
2-Phospho-D-glycerate <=> Phosphoenolpyruvate. 2-Phospho-D-glycerate <=> Phosphoenolpyruvate + H2O (R00658, EC 4.2.1.11). Catalysed by enolase 1/2/3: eno (TRABTM_A_01830).
Phosphoenolpyruvate => Pyruvate. ATP + Pyruvate <=> ADP + Phosphoenolpyruvate (R00200, EC 2.7.1.40). Catalysed by pyruvate kinase: pykF (TRABTM_A_01320).
